Exchange and demand reactions in Streptomyces alni CGMCC 4 3510
Subsystem of EMBL GEMs Streptomyces alni CGMCC 4 3510, a genome-scale metabolic model of Streptomyces alni CGMCC 4 3510. It holds 202 reactions.

Boundary reactions, extracellular space, both ways: (S)-Propane-1,2-diol; D-Glucose; H2O; 2',3'-Cyclic AMP; 2',3'-Cyclic CMP; 2',3'-Cyclic GMP; 2',3'-Cyclic UMP; 2-Dehydro-D-gluconate; H+; 2 Hydroxymethyl phenol; 2-Phosphoglycolate; 3,4-Dihydroxybenzoate; L-Leucine; 3'-AMP; 3'-cmp; 3'-GMP; 3-Methylbutanoic acid; 3'-UMP; 4-Hydroxybenzaldehyde; 4-Hydroxybenzoate; L-Alanine; Chloride; Dextrin; Starch; L-Arabinose; Alpha-L-Arabinan (3 subunits); L Arabinitol; Acetaldehyde; N-Acetyl-D-glucosamine; Acetate; Choline; Phosphate; R Acetoin; Acetyl-cystine-bimane; Adenosine; Ammonium; Adenine; L-Malate; D-Alanyl-D-alanine; L-Asparagine; D-Alanine; L-Glutamine; Glycine; L-Serine; L-Threonine; L-Arginine; AMP; Cys-Gly; Maltose; N-Acetyl-D-glucosamine(anhydrous)N-Acetylmuramic acid; Fe3+; Arbutin; L-Lysine; Ornithine; Arsenite; Arsenate; Potassium; L-Proline; Beta-Alanine; Cellobiose; Methanol; Bimane; Butanesulfonate; Butanesulfonate; Butyrate (n-C4:0); Benzaldehyde; Benzoate; Calcium; Cellulose (n=6 repeating units); N,N'-diacetylchitobiose; Magnesium; Mn2+; Co2+; Zinc; Succinate; Formate; CMP; CO2; Carbon monoxide; L-Carnitine; Cu2+; O2; L-Glutamate; Diacetyl; Deoxyadenosine; DAMP; Decanoate (n-C10:0); DCMP; Deoxycytidine; DGMP; Deoxyguanosine; D-Lactate; Deoxyribose; D-Serine; DTMP; Ethanolamine; Ethanesulfonate; Ethanesulfonate; Ethanol; H2; Fe2+; Enterochelin; Fumarate; Sn-Glycero-3-phosphoethanolamine; Glycerophosphoglycerol; D-Galactose; Beta D-Galactose; L-Galactonate; D-Galactonate; D Galactarate; D-Galactarate; Galactitol; Reduced glutathione; D-Glucarate; D-Glucuronate; Beta-1,3/1,4-glucan (Barley, n=6, Glc beta1->3,4 Glc); Beta-1,3/1,4-glucan (Barley, n=4, Glc beta1->3,4 Glc); Glycerol 3-phosphate; D-Glyceraldehyde; Glycine betaine; Glycolate; Glycerol; GMP; Guanosine; Guanine; Hydrogen sulfide; 3-hydroxycinnamic acid; Protoheme; Hexanesulfonate; L-Histidine; 4-Hydroxyphenylacetate; 3-(3-hydroxy-phenyl)propionate; Hydroquinone; Hypoxanthine; Taurine; Isobutyrate; L-Isoleucine; IMP; Myo-Inositol; Isethionic acid; Isethionate; Alpha L Arabinan; Lactose; L-Lactate; Laminaribiose; Laminarin (n=30 repeat units, beta -1,3 glc); Maltoheptaose; Mannotetraose; Two linked disacharide pentapeptide murein units (uncrosslinked, middle of chain); Two disacharide linked murein units, pentapeptide crosslinked tetrapeptide (A2pm->D-ala) (middle of chain).
Boundary reactions, extracellular space, both ways: Two disacharide linked murein units, pentapeptide corsslinked tripeptide (A2pm->A2pm) (middle of chain); Three linked disacharide pentapeptide murein units (uncrosslinked, middle of chain); Three disacharide linked murein units (pentapeptide crosslinked tetrapeptide (A2pm->D-ala) tetrapeptide corsslinked tetrapeptide (A2pm->D-ala)) (middle of chain); Two disacharide linked murein units, tetrapeptide corsslinked tetrapeptide (A2pm->D-ala) (middle of chain); Three disacharide linked murein units (tetrapeptide crosslinked tetrapeptide (A2pm->D-ala) & tetrapeptide corsslinked tetrapeptide (A2pm->D-ala)) (middle of chain); Two linked disacharide pentapeptide and tetrapeptide murein units (uncrosslinked, middle of chain); Two linked disacharide tetrapeptide murein units (uncrosslinked, middle of chain); Two linked disacharide tetrapeptide and tripeptide murein units (uncrosslinked, middle of chain); Two linked disacharide pentapeptide and tripeptide murein units (uncrosslinked, middle of chain); Melibiose; L-Methionine; Undecaprenyl-diphospho-N-acetylmuramoyl-(N-acetylglucosamine)-L-ala-D-glu-meso-2,6-diaminopimeloyl-D-ala-D-ala; Undecaprenyl diphosphate; Methanesulfonate; Nitrite; UMP; Nitrate; Octanoate (n-C8:0); Phenylacetic acid; Phthiocerol dimycocerosate A (Mtb); (R)-Pantothenate; Propionate (n-C3:0); L-Prolinylglycine; Putrescine; Pyruvate; Sulfate; L-Valine; Raffinose; Spermidine; Urea; D-Ribose; L-Rhamnose; Salmochelin-S4; Salicin; D-Sorbitol; Sulfoacetate; Sulfoacetate; D-tartrate; Thymidine; Toluene; Trehalose; Xanthosine 5'-phosphate; Xanthosine; Xylan (12 backbone units, 3 glcur side chain); Xylan (4 backbone units, 1 glcur side chain); Xylan (8 backbone units, 2 glcur side chain); Xylotriose; D-Xylose; Xylobiose.
Boundary reactions, cytosol, leaves the system: 4-Hydroxy-benzyl alcohol; 5'-deoxyribose; Siroheme.